Microbial metabolism in diverse environments - Brevundimonas nasdae (part 2 of 2)
KEGG pathway bnd01120
Organism: Brevundimonas nasdae (Prokaryotes > Bacteria > Alphaproteobacteria > Brevundimonas)
Genes are placed on KEGG's reference pathway by orthology. The organism may not use every step.

[Further reactions]
* (S)-3-Hydroxybutanoyl-CoA <=> Acetoacetyl-CoA. (S)-3-Hydroxybutanoyl-CoA + NADP+ <=> Acetoacetyl-CoA + NADPH + H+ (R01976, EC 1.1.1.157). Catalysed by 3-hydroxybutyryl-CoA dehydrogenase: KWG56_15340.
* Oxaloacetate <=> Phosphoenolpyruvate. GTP + Oxaloacetate <=> GDP + Phosphoenolpyruvate + CO2 (R00431, EC 4.1.1.32). Catalysed by phosphoenolpyruvate carboxykinase (GTP): KWG56_07315.
* Oxaloacetate <=> Phosphoenolpyruvate. ITP + Oxaloacetate <=> IDP + Phosphoenolpyruvate + CO2 (R00726, EC 4.1.1.32). Catalysed by phosphoenolpyruvate carboxykinase (GTP): KWG56_07315.
* L-Glutamate <=> L-Glutamine. 2 L-Glutamate + NADP+ <=> L-Glutamine + 2-Oxoglutarate + NADPH + H+ (R00114, EC 1.4.1.13). Catalysed by glutamate synthase (NADPH) large chain: gltB; glutamate synthase (NADPH) small chain: KWG56_11685.
* L-Glutamate <=> 2-Oxoglutarate. L-Glutamate + NAD+ + H2O <=> 2-Oxoglutarate + Ammonia + NADH + H+ (R00243, EC 1.4.1.2). Catalysed by glutamate dehydrogenase: KWG56_15130.
* 2-Oxoglutarate <=> Succinyl-CoA. 2-Oxoglutarate + CoA + NAD+ <=> Succinyl-CoA + CO2 + NADH + H+ (R08549, EC 1.2.1.105). Catalysed by 2-oxoglutarate dehydrogenase E1 component: KWG56_16800; dihydrolipoyl dehydrogenase: lpdA; 2-oxoglutarate dehydrogenase E2 component (dihydrolipoamide succinyltransferase): odhB (KWG56_16805).
* 4-Aminobutanoate <=> Succinate semialdehyde. 4-Aminobutanoate + 2-Oxoglutarate <=> Succinate semialdehyde + L-Glutamate (R01648, EC 2.6.1.19). Catalysed by 4-aminobutyrate aminotransferase / (S)-3-amino-2-methylpropionate transaminase / 5-aminovalerate transaminase: KWG56_07915.
* L-Glutamate <=> L-Glutamyl-tRNA(Glu). tRNA(Glu) + L-Glutamate + ATP <=> L-Glutamyl-tRNA(Glu) + Diphosphate + AMP (R05578, EC 6.1.1.17). Catalysed by glutamyl-tRNA synthetase: gltX (KWG56_04820), gltX (KWG56_07430).
* 5-Aminolevulinate <=> Porphobilinogen. 2 5-Aminolevulinate <=> Porphobilinogen + 2 H2O (R00036, EC 4.2.1.24). Catalysed by porphobilinogen synthase: hemB (KWG56_05265).
* Porphobilinogen <=> Hydroxymethylbilane. 4 Porphobilinogen + H2O <=> Hydroxymethylbilane + 4 Ammonia (R00084, EC 2.5.1.61). Catalysed by hydroxymethylbilane synthase: hemC (KWG56_17200).
* Hydroxymethylbilane <=> Uroporphyrinogen III. Hydroxymethylbilane <=> Uroporphyrinogen III + H2O (R03165, EC 4.2.1.75). Catalysed by uroporphyrinogen-III synthase: KWG56_17195.
* Uroporphyrinogen III <=> Precorrin 2. 2 S-Adenosyl-L-methionine + Uroporphyrinogen III <=> 2 S-Adenosyl-L-homocysteine + Precorrin 2 (R03194, EC 2.1.1.107). Catalysed by uroporphyrin-III C-methyltransferase / precorrin-2 dehydrogenase / sirohydrochlorin ferrochelatase: cysG (KWG56_01880).
* Precorrin 2 <=> Sirohydrochlorin. Precorrin 2 + NAD+ <=> Sirohydrochlorin + NADH + H+ (R03947, EC 1.3.1.76). Catalysed by uroporphyrin-III C-methyltransferase / precorrin-2 dehydrogenase / sirohydrochlorin ferrochelatase: cysG.
* Isocitrate <=> Glyoxylate. Isocitrate <=> Succinate + Glyoxylate (R00479, EC 4.1.3.1). Catalysed by isocitrate/methylisocitrate lyase: aceA (KWG56_09395).
* 3-Phospho-D-glycerate <=> 3-Phosphonooxypyruvate. 3-Phospho-D-glycerate + NAD+ <=> 3-Phosphonooxypyruvate + NADH + H+ (R01513, EC 1.1.1.95). Catalysed by D-3-phosphoglycerate dehydrogenase / 2-oxoglutarate reductase: serA (KWG56_02240).
* D-Ribose 5-phosphate <=> 5-Phospho-alpha-D-ribose 1-diphosphate. ATP + D-Ribose 5-phosphate <=> AMP + 5-Phospho-alpha-D-ribose 1-diphosphate (R01049, EC 2.7.6.1). Catalysed by ribose-phosphate pyrophosphokinase: KWG56_09380.
* D-Lysine <=> 6-Amino-2-oxohexanoate. D-Lysine + 2-Oxo acid <=> 6-Amino-2-oxohexanoate + D-Amino acid (R02851, EC 2.6.1.21). Catalysed by D-alanine transaminase: KWG56_06200.
* L-Serine <=> O-Acetyl-L-serine. L-Serine + Acetyl-CoA <=> O-Acetyl-L-serine + CoA (R00586, EC 2.3.1.30). Catalysed by serine O-acetyltransferase: cysE (KWG56_06865).
* Hydrogen sulfide + O-Acetyl-L-serine <=> Acetate + L-Cysteine. O-Acetyl-L-serine + Hydrogen sulfide <=> L-Cysteine + Acetate (R00897, EC 2.5.1.47). Catalysed by cysteine synthase: KWG56_01900, KWG56_07730, cysK (KWG56_10550).
* L-Serine <=> 5,10-Methylenetetrahydromethanopterin. L-Serine + 5,6,7,8-Tetrahydromethanopterin <=> 5,10-Methylenetetrahydromethanopterin + Glycine + H2O (R09099, EC 2.1.2.1). Catalysed by glycine hydroxymethyltransferase: KWG56_05230, KWG56_11850.
* 2-Phospho-D-glycerate <=> 3-Phospho-D-glycerate (R01518, EC 5.4.2.11). Catalysed by 2,3-bisphosphoglycerate-dependent phosphoglycerate mutase: gpmA (KWG56_17515).
* alpha-D-Glucose 6-phosphate <=> beta-D-Fructose 6-phosphate (R02740, EC 5.3.1.9). Catalysed by glucose-6-phosphate isomerase: pgi.
* Homogentisate <=> 4-Maleylacetoacetate. Homogentisate + Oxygen <=> 4-Maleylacetoacetate (R02519, EC 1.13.11.5). Catalysed by homogentisate 1,2-dioxygenase: hmgA (KWG56_18095).
* 4-Maleylacetoacetate <=> 4-Fumarylacetoacetate (R03181, EC 5.2.1.2). Catalysed by maleylacetoacetate isomerase: maiA (KWG56_14350).
* 3-Fumarylpyruvate <=> Fumarate + Pyruvate. 3-Fumarylpyruvate + H2O <=> Fumarate + Pyruvate (R01085, EC 3.7.1.20). Catalysed by fumarylpyruvate hydrolase: KWG56_14345.
* 4-Hydroxybenzoate <=> Phenol. 4-Hydroxybenzoate <=> Phenol + CO2 (R01238, EC 4.1.1.61). Catalysed by flavin prenyltransferase: KWG56_02315.
* Formaldehyde <=> Formate. Formaldehyde + NAD+ + H2O <=> Formate + NADH + H+ (R00604, EC 1.2.1.46). Catalysed by glutathione-independent formaldehyde dehydrogenase: KWG56_14170.
* S-(Hydroxymethyl)glutathione <=> S-Formylglutathione. S-(Hydroxymethyl)glutathione + NAD+ <=> S-Formylglutathione + NADH + H+ (R06983, EC 1.1.1.284). Catalysed by S-(hydroxymethyl)glutathione dehydrogenase / alcohol dehydrogenase: KWG56_10770, KWG56_14165.
* S-Formylglutathione <=> Formate. S-Formylglutathione + H2O <=> Formate + Glutathione (R00527, EC 3.1.2.12). Catalysed by S-formylglutathione hydrolase: fghA (KWG56_10760), fghA (KWG56_14155).
* 2-Dehydro-3-deoxy-D-gluconate <=> (4S)-4,6-Dihydroxy-2,5-dioxohexanoate. 2-Dehydro-3-deoxy-D-gluconate + NAD+ <=> (4S)-4,6-Dihydroxy-2,5-dioxohexanoate + NADH + H+ (R01542, EC 1.1.1.127). Catalysed by 2-dehydro-3-deoxy-D-gluconate 5-dehydrogenase: kduD (KWG56_01820).
* L-Aspartate 4-semialdehyde <=> (2S,4S)-4-Hydroxy-2,3,4,5-tetrahydrodipicolinate. L-Aspartate 4-semialdehyde + Pyruvate <=> (2S,4S)-4-Hydroxy-2,3,4,5-tetrahydrodipicolinate + H2O (R10147, EC 4.3.3.7). Catalysed by 4-hydroxy-tetrahydrodipicolinate synthase: dapA (KWG56_05395).
* 3-Hydroxypimeloyl-CoA <=> 3-Oxopimeloyl-CoA. 3-Hydroxypimeloyl-CoA + NAD+ <=> 3-Oxopimeloyl-CoA + NADH + H+ (R05305, EC 1.1.1.35). Catalysed by 3-hydroxyacyl-CoA dehydrogenase / enoyl-CoA hydratase / 3-hydroxybutyryl-CoA epimerase: KWG56_13125.
* 3-Oxopimeloyl-CoA <=> Glutaryl-CoA. 3-Oxopimeloyl-CoA + CoA <=> Glutaryl-CoA + Acetyl-CoA (R05586, EC 2.3.1.16). Catalysed by acetyl-CoA acyltransferase: KWG56_17335.
* Ammonia <=> L-Glutamine. ATP + L-Glutamate + Ammonia <=> ADP + Orthophosphate + L-Glutamine (R00253, EC 6.3.1.2). Catalysed by glutamine synthetase: glnA (KWG56_04960).
* 3'-Phosphoadenylyl sulfate <=> Adenylyl sulfate. 3'-Phosphoadenylyl sulfate + H2O <=> Adenylyl sulfate + Orthophosphate (R00508, EC 3.1.3.7). Catalysed by 3'(2'), 5'-bisphosphate nucleotidase: cysQ (KWG56_17265).
* O-Succinyl-L-homoserine + Hydrogen sulfide <=> L-Homocysteine + Succinate (R01288, EC 2.5.1.48). Catalysed by cystathionine gamma-synthase: metB (KWG56_11640).
* Thiosulfate <=> Sulfite. Thiosulfate + Cyanide ion <=> Sulfite + Thiocyanate (R01931, EC 2.8.1.1). Catalysed by thiosulfate/3-mercaptopyruvate sulfurtransferase: sseA (KWG56_05030).
* D-Glucose 1-phosphate <=> UDP-glucose. UTP + D-Glucose 1-phosphate <=> Diphosphate + UDP-glucose (R00289, EC 2.7.7.9). Catalysed by UTP--glucose-1-phosphate uridylyltransferase: galU (KWG56_17085).
* UDP-glucose <=> UDP-glucuronate. UDP-glucose + H2O + 2 NAD+ <=> UDP-glucuronate + 2 NADH + 2 H+ (R00286, EC 1.1.1.22). Catalysed by UDPglucose 6-dehydrogenase: KWG56_14770, KWG56_16710.
* Ethanol <=> Acetaldehyde. Ethanol + NADP+ <=> Acetaldehyde + NADPH + H+ (R00746, EC 1.1.1.2). Catalysed by alcohol dehydrogenase (NADP+): KWG56_11385.
* Ethanol <=> Acetaldehyde. Ethanol + NAD+ <=> Acetaldehyde + NADH + H+ (R00754, EC 1.1.1.1). Catalysed by S-(hydroxymethyl)glutathione dehydrogenase / alcohol dehydrogenase: KWG56_10770, KWG56_14165; alcohol dehydrogenase, propanol-preferring: adhP (KWG56_07740).
* D-Fructose 1-phosphate <=> Glycerone phosphate. D-Fructose 1-phosphate <=> Glycerone phosphate + D-Glyceraldehyde (R02568, EC 4.1.2.13). Catalysed by fructose-bisphosphate aldolase, class II: fba.
* alpha-D-Glucose <=> beta-D-Glucose (R01602, EC 5.1.3.3). Catalysed by aldose 1-epimerase: KWG56_01175.
* beta-D-Glucose <=> beta-D-Glucose 6-phosphate. ATP + beta-D-Glucose <=> ADP + beta-D-Glucose 6-phosphate (R01600, EC 2.7.1.2). Catalysed by glucokinase: glk (KWG56_18110).
* alpha-D-Glucose <=> alpha-D-Glucose 6-phosphate. ATP + alpha-D-Glucose <=> ADP + alpha-D-Glucose 6-phosphate (R01786, EC 2.7.1.2). Catalysed by glucokinase: glk.
* D-Glucose 1-phosphate <=> alpha-D-Glucose 6-phosphate (R00959, EC 5.4.2.2). Catalysed by phosphoglucomutase: pgm (KWG56_11605); phosphomannomutase / phosphoglucomutase: KWG56_17510.
* Pyridoxamine <=> Pyridoxal. Pyridoxamine + H2O + Oxygen <=> Pyridoxal + Ammonia + Hydrogen peroxide (R01710, EC 1.4.3.5). Catalysed by pyridoxamine 5'-phosphate oxidase: pdxH (KWG56_02425).
* Pyridoxine <=> Pyridoxal. Pyridoxine + Oxygen <=> Pyridoxal + Hydrogen peroxide (R01711, EC 1.4.3.5). Catalysed by pyridoxamine 5'-phosphate oxidase: pdxH.
* L-Homoserine <=> O-Phospho-L-homoserine. ATP + L-Homoserine <=> ADP + O-Phospho-L-homoserine (R01771, EC 2.7.1.39). Catalysed by homoserine kinase type II: thrB (KWG56_11625).
* O-Phospho-L-homoserine <=> L-Threonine. O-Phospho-L-homoserine + H2O <=> L-Threonine + Orthophosphate (R01466, EC 4.2.3.1). Catalysed by threonine synthase: thrC (KWG56_11615).
* L-Threonine <=> Glycine. L-Threonine <=> Glycine + Acetaldehyde (R00751, EC 4.1.2.48). Catalysed by threonine aldolase: KWG56_03645.
* L-Homoserine <=> L-Aspartate 4-semialdehyde. L-Homoserine + NAD+ <=> L-Aspartate 4-semialdehyde + NADH + H+ (R01773, EC 1.1.1.3). Catalysed by homoserine dehydrogenase: KWG56_11630.
* L-Homoserine <=> L-Aspartate 4-semialdehyde. L-Homoserine + NADP+ <=> L-Aspartate 4-semialdehyde + NADPH + H+ (R01775, EC 1.1.1.3). Catalysed by homoserine dehydrogenase: KWG56_11630.
* L-Homoserine <=> O-Succinyl-L-homoserine. Succinyl-CoA + L-Homoserine <=> CoA + O-Succinyl-L-homoserine (R01777, EC 2.3.1.46). Catalysed by homoserine O-acetyltransferase/O-succinyltransferase: KWG56_11635.
* L-Rhamnofuranose <=> L-Rhamnono-1,4-lactone. L-Rhamnofuranose + NAD+ <=> L-Rhamnono-1,4-lactone + NADH + H+ (R03942, EC 1.1.1.173). Catalysed by L-rhamnose 1-dehydrogenase: KWG56_07380.
* L-Rhamnonate <=> 2-Dehydro-3-deoxy-L-rhamnonate. L-Rhamnonate <=> 2-Dehydro-3-deoxy-L-rhamnonate + H2O (R03774, EC 4.2.1.90). Catalysed by L-rhamnonate dehydratase: rhmD (KWG56_07390).
* 2-Dehydro-3-deoxy-L-rhamnonate <=> 2,4-Diketo-3-deoxy-L-fuconate. 2-Dehydro-3-deoxy-L-rhamnonate + NAD+ <=> 2,4-Diketo-3-deoxy-L-fuconate + NADH + H+ (R11339, EC 1.1.1.401). Catalysed by 2-dehydro-3-deoxy-L-rhamnonate dehydrogenase (NAD+): KWG56_07400.
* 2,4-Diketo-3-deoxy-L-fuconate <=> (S)-Lactate. 2,4-Diketo-3-deoxy-L-fuconate + H2O <=> (S)-Lactate + Pyruvate (R10691, EC 3.7.1.26). Catalysed by 2,4-didehydro-3-deoxy-L-rhamnonate hydrolase: KWG56_07395.
* N-Succinyl-LL-2,6-diaminoheptanedioate <=> LL-2,6-Diaminoheptanedioate. N-Succinyl-LL-2,6-diaminoheptanedioate + H2O <=> Succinate + LL-2,6-Diaminoheptanedioate (R02734, EC 3.5.1.18). Catalysed by succinyl-diaminopimelate desuccinylase: dapE (KWG56_16345).
* LL-2,6-Diaminoheptanedioate <=> meso-2,6-Diaminoheptanedioate (R02735, EC 5.1.1.7). Catalysed by diaminopimelate epimerase: dapF (KWG56_14880).
* meso-2,6-Diaminoheptanedioate <=> L-Lysine. meso-2,6-Diaminoheptanedioate <=> L-Lysine + CO2 (R00451, EC 4.1.1.20). Catalysed by diaminopimelate decarboxylase: lysA (KWG56_13175).
* 3-Hydroxy-3-(4-methylpent-3-en-1-yl)glutaryl-CoA <=> 7-Methyl-3-oxo-6-octenoyl-CoA. 3-Hydroxy-3-(4-methylpent-3-en-1-yl)glutaryl-CoA <=> 7-Methyl-3-oxo-6-octenoyl-CoA + Acetate (R08090, EC 4.1.3.4). Catalysed by hydroxymethylglutaryl-CoA lyase: KWG56_14515.
* 7-Methyl-3-oxo-6-octenoyl-CoA <=> 5-Methylhex-4-enoyl-CoA + Acetyl-CoA. 7-Methyl-3-oxo-6-octenoyl-CoA + CoA <=> 5-Methylhex-4-enoyl-CoA + Acetyl-CoA (R08091, EC 2.3.1.16). Catalysed by acetyl-CoA acyltransferase: KWG56_17335.
* (2E)-5-Methylhexa-2,4-dienoyl-CoA <=> 3-Hydroxy-5-methylhex-4-enoyl-CoA. (2E)-5-Methylhexa-2,4-dienoyl-CoA + H2O <=> 3-Hydroxy-5-methylhex-4-enoyl-CoA (R08093, EC 4.2.1.17). Catalysed by 3-hydroxyacyl-CoA dehydrogenase / enoyl-CoA hydratase / 3-hydroxybutyryl-CoA epimerase: KWG56_13125.
* 3-Hydroxy-5-methylhex-4-enoyl-CoA <=> 5-Methyl-3-oxo-4-hexenoyl-CoA. 3-Hydroxy-5-methylhex-4-enoyl-CoA + NAD+ <=> 5-Methyl-3-oxo-4-hexenoyl-CoA + NADH + H+ (R08094, EC 1.1.1.35). Catalysed by 3-hydroxyacyl-CoA dehydrogenase / enoyl-CoA hydratase / 3-hydroxybutyryl-CoA epimerase: KWG56_13125.
* 5-Methyl-3-oxo-4-hexenoyl-CoA <=> 3-Methylcrotonyl-CoA. 5-Methyl-3-oxo-4-hexenoyl-CoA + CoA <=> 3-Methylcrotonyl-CoA + Acetyl-CoA (R08095, EC 2.3.1.16). Catalysed by acetyl-CoA acyltransferase: KWG56_17335.
* O-Phospho-L-serine <=> 3-Phosphonooxypyruvate. O-Phospho-L-serine + 2-Oxoglutarate <=> 3-Phosphonooxypyruvate + L-Glutamate (R04173, EC 2.6.1.52). Catalysed by phosphoserine aminotransferase: KWG56_10355.
* 2,3,4,5-Tetrahydrodipicolinate <=> (2S,4S)-4-Hydroxy-2,3,4,5-tetrahydrodipicolinate. 2,3,4,5-Tetrahydrodipicolinate + NAD+ + H2O <=> (2S,4S)-4-Hydroxy-2,3,4,5-tetrahydrodipicolinate + NADH + H+ (R04198, EC 1.17.1.8). Catalysed by 4-hydroxy-tetrahydrodipicolinate reductase: dapB (KWG56_16165).
* 2,3,4,5-Tetrahydrodipicolinate <=> (2S,4S)-4-Hydroxy-2,3,4,5-tetrahydrodipicolinate. 2,3,4,5-Tetrahydrodipicolinate + NADP+ + H2O <=> (2S,4S)-4-Hydroxy-2,3,4,5-tetrahydrodipicolinate + NADPH + H+ (R04199, EC 1.17.1.8). Catalysed by 4-hydroxy-tetrahydrodipicolinate reductase: dapB.
* Protoanemonin <=> cis-Acetylacrylate. Protoanemonin + H2O <=> cis-Acetylacrylate (R05510, EC 3.1.1.45). Catalysed by carboxymethylenebutenolidase: KWG56_16190.
* 2,3,4,5-Tetrahydrodipicolinate <=> N-Succinyl-2-L-amino-6-oxoheptanedioate. Succinyl-CoA + 2,3,4,5-Tetrahydrodipicolinate + H2O <=> CoA + N-Succinyl-2-L-amino-6-oxoheptanedioate (R04365, EC 2.3.1.117). Catalysed by 2,3,4,5-tetrahydropyridine-2,6-dicarboxylate N-succinyltransferase: dapD (KWG56_12950).
* N-Succinyl-LL-2,6-diaminoheptanedioate <=> N-Succinyl-2-L-amino-6-oxoheptanedioate. N-Succinyl-LL-2,6-diaminoheptanedioate + 2-Oxoglutarate <=> N-Succinyl-2-L-amino-6-oxoheptanedioate + L-Glutamate (R04475, EC 2.6.1.17). Catalysed by acetylornithine/N-succinyldiaminopimelate aminotransferase: KWG56_13355; N-succinyldiaminopimelate aminotransferase: KWG56_07735.
* cis-4-Carboxymethylenebut-2-en-4-olide <=> 2-Maleylacetate. cis-4-Carboxymethylenebut-2-en-4-olide + H2O <=> 2-Maleylacetate (R03893, EC 3.1.1.45). Catalysed by carboxymethylenebutenolidase: KWG56_16190.
* Chloroacetaldehyde <=> Chloroacetic acid. Chloroacetaldehyde + NAD+ + H2O <=> Chloroacetic acid + NADH + H+ (R05286, EC 1.2.1.3). Catalysed by aldehyde dehydrogenase (NAD+): KWG56_02530.
* trans-3-Chloro-2-propene-1-ol <=> trans-3-Chloroallyl aldehyde. trans-3-Chloro-2-propene-1-ol + NAD+ <=> trans-3-Chloroallyl aldehyde + NADH + H+ (R05233, EC 1.1.1.1). Catalysed by S-(hydroxymethyl)glutathione dehydrogenase / alcohol dehydrogenase: KWG56_10770, KWG56_14165; alcohol dehydrogenase, propanol-preferring: adhP.
* trans-3-Chloroallyl aldehyde <=> trans-3-Chloroacrylic acid. trans-3-Chloroallyl aldehyde + H2O <=> trans-3-Chloroacrylic acid + 2 H+ (R05237, EC 1.2.1.3). Catalysed by aldehyde dehydrogenase (NAD+): KWG56_02530.
* cis-3-Chloro-2-propene-1-ol <=> cis-3-Chloroallyl aldehyde. cis-3-Chloro-2-propene-1-ol + NAD+ <=> cis-3-Chloroallyl aldehyde + NADH + H+ (R05234, EC 1.1.1.1). Catalysed by S-(hydroxymethyl)glutathione dehydrogenase / alcohol dehydrogenase: KWG56_10770, KWG56_14165; alcohol dehydrogenase, propanol-preferring: adhP.
* cis-3-Chloroallyl aldehyde <=> cis-3-Chloroacrylic acid. cis-3-Chloroallyl aldehyde + H2O <=> cis-3-Chloroacrylic acid + 2 H+ (R05238, EC 1.2.1.3). Catalysed by aldehyde dehydrogenase (NAD+): KWG56_02530.
* Benzoylacetyl-CoA <=> Benzoyl-CoA. Benzoylacetyl-CoA + CoA <=> Benzoyl-CoA + Acetyl-CoA (R05506, EC 2.3.1.16). Catalysed by acetyl-CoA acyltransferase: KWG56_17335.
* Phenylpropanoate <=> cis-3-(Carboxy-ethyl)-3,5-cyclo-hexadiene-1,2-diol. Phenylpropanoate + Oxygen + NADH + H+ <=> cis-3-(Carboxy-ethyl)-3,5-cyclo-hexadiene-1,2-diol + NAD+ (R06782, EC 1.14.12.19). Catalysed by 3-phenylpropionate/trans-cinnamate dioxygenase ferredoxin reductase component: KWG56_18170.
* cis-2-Chloro-4-carboxymethylenebut-2-en-1,4-olide <=> 2-Chloromaleylacetate. cis-2-Chloro-4-carboxymethylenebut-2-en-1,4-olide + H2O <=> 2-Chloromaleylacetate (R05511, EC 3.1.1.45). Catalysed by carboxymethylenebutenolidase: KWG56_16190.
* trans-4-Carboxymethylenebut-2-en-4-olide <=> 2-Maleylacetate. trans-4-Carboxymethylenebut-2-en-4-olide + H2O <=> 2-Maleylacetate (R06838, EC 3.1.1.45). Catalysed by carboxymethylenebutenolidase: KWG56_16190.
* Limonene-1,2-epoxide <=> Limonene-1,2-diol. Limonene-1,2-epoxide + H2O <=> Limonene-1,2-diol (R05784, EC 3.3.2.8). Catalysed by limonene-1,2-epoxide hydrolase: KWG56_08570.
* 2,5-Dichloro-carboxymethylenebut-2-en-4-olide <=> 2,5-Dichloro-4-oxohex-2-enedioate. 2,5-Dichloro-carboxymethylenebut-2-en-4-olide + H2O <=> 2,5-Dichloro-4-oxohex-2-enedioate (R06835, EC 3.1.1.45). Catalysed by carboxymethylenebutenolidase: KWG56_16190.
* 1-Hydroxymethylnaphthalene <=> 1-Naphthaldehyde. 1-Hydroxymethylnaphthalene + NAD+ <=> 1-Naphthaldehyde + NADH + H+ (R06917, EC 1.1.1.1). Catalysed by S-(hydroxymethyl)glutathione dehydrogenase / alcohol dehydrogenase: KWG56_10770, KWG56_14165; alcohol dehydrogenase, propanol-preferring: adhP.
* (2-Naphthyl)methanol <=> 2-Naphthaldehyde. (2-Naphthyl)methanol + NAD+ <=> 2-Naphthaldehyde + NADH + H+ (R06927, EC 1.1.1.1). Catalysed by S-(hydroxymethyl)glutathione dehydrogenase / alcohol dehydrogenase: KWG56_10770, KWG56_14165; alcohol dehydrogenase, propanol-preferring: adhP.
* 5-Fluoromuconolactone <=> 2-Maleylacetate. 5-Fluoromuconolactone + H2O <=> 2-Maleylacetate + Hydrofluoric acid (R08120, EC 3.1.1.45). Catalysed by carboxymethylenebutenolidase: KWG56_16190.
* 4-Fluoromuconolactone <=> 2-Maleylacetate. 4-Fluoromuconolactone + H2O <=> 2-Maleylacetate + Hydrofluoric acid (R08121, EC 3.1.1.45). Catalysed by carboxymethylenebutenolidase: KWG56_16190.
* 2,3,5-Trichlorodienelactone <=> 2,3,5-Trichloromaleylacetate. 2,3,5-Trichlorodienelactone + H2O <=> 2,3,5-Trichloromaleylacetate (R09136, EC 3.1.1.45). Catalysed by carboxymethylenebutenolidase: KWG56_16190.
* 3-Chloro-2-methyldienelactone <=> 3-Chloro-2-methylmaleylacetate. 3-Chloro-2-methyldienelactone + H2O <=> 3-Chloro-2-methylmaleylacetate (R09220, EC 3.1.1.45). Catalysed by carboxymethylenebutenolidase: KWG56_16190.
* 2-Chloro-5-methyl-cis-dienelactone <=> 2-Chloro-5-methylmaleylacetate. 2-Chloro-5-methyl-cis-dienelactone + H2O <=> 2-Chloro-5-methylmaleylacetate (R09222, EC 3.1.1.45). Catalysed by carboxymethylenebutenolidase: KWG56_16190.
* (4S)-Limonene-1,2-epoxide <=> (1R,2R,4S)-Limonene-1,2-diol. (4S)-Limonene-1,2-epoxide + H2O <=> (1R,2R,4S)-Limonene-1,2-diol (R09387, EC 3.3.2.8). Catalysed by limonene-1,2-epoxide hydrolase: KWG56_08570.
* L-Rhamnose <=> L-Rhamnono-1,4-lactone. L-Rhamnose + NADP+ <=> L-Rhamnono-1,4-lactone + NADPH + H+ (R10788, EC 1.1.1.377, 1.1.1.378). Catalysed by L-rhamnose 1-dehydrogenase: KWG56_07380.
* L-Rhamnose <=> L-Rhamnono-1,4-lactone. L-Rhamnose + NAD+ <=> L-Rhamnono-1,4-lactone + NADH + H+ (R10995, EC 1.1.1.378). Catalysed by L-rhamnose 1-dehydrogenase: KWG56_07380.
* 2,6-Dihydroxybenzoate <=> Resorcinol. 2,6-Dihydroxybenzoate <=> Resorcinol + CO2 (R11353, EC 4.1.1.103). Catalysed by gamma-resorcylate decarboxylase: KWG56_11005.
* 3,24-Dioxocholest-4-en-26-oyl-CoA <=> 3-Oxochol-4-en-24-oyl-CoA. 3,24-Dioxocholest-4-en-26-oyl-CoA + CoA <=> 3-Oxochol-4-en-24-oyl-CoA + Propanoyl-CoA (R13467, EC 2.3.1.16). Catalysed by acetyl-CoA acyltransferase: KWG56_17335.
* 3,22-Dioxochol-4-en-24-oyl-CoA <=> 3-Oxopregnene-20-carboxyl-CoA. 3,22-Dioxochol-4-en-24-oyl-CoA + CoA <=> 3-Oxopregnene-20-carboxyl-CoA + Acetyl-CoA (R13471, EC 2.3.1.16). Catalysed by acetyl-CoA acyltransferase: KWG56_17335.
* 3-[(3aS,4S,5R,7aS)-5-Hydroxy-7a-methyl-1-oxooctahydro-1H-inden-4-yl]-3-oxopropanoyl-CoA <=> (3aS,4S,5R,7aS)-5-Hydroxy-7a-methyl-1-oxooctahydro-1H-indene-4-carboxyl-CoA + Acetyl-CoA. 3-[(3aS,4S,5R,7aS)-5-Hydroxy-7a-methyl-1-oxooctahydro-1H-inden-4-yl]-3-oxopropanoyl-CoA + CoA <=> (3aS,4S,5R,7aS)-5-Hydroxy-7a-methyl-1-oxooctahydro-1H-indene-4-carboxyl-CoA + Acetyl-CoA (R13479, EC 2.3.1.16). Catalysed by acetyl-CoA acyltransferase: KWG56_17335.
* 9-Carboxy-6-methyl-3,7-dioxononanoyl-CoA <=> 7-Carboxy-4-methyl-5-oxoheptanoyl-CoA. 9-Carboxy-6-methyl-3,7-dioxononanoyl-CoA + CoA <=> 7-Carboxy-4-methyl-5-oxoheptanoyl-CoA + Acetyl-CoA (R13483, EC 2.3.1.16). Catalysed by acetyl-CoA acyltransferase: KWG56_17335.

[Other genes on the map]
* KWG56_09090: CoA transferase [K01796; EC 5.1.99.4]
* kduI (KWG56_01825): 5-dehydro-4-deoxy-D-glucuronate isomerase [K01815; EC 5.3.1.17]
* KWG56_16120: 2Fe-2S iron-sulfur cluster binding domain-containing protein [K04755]

[Modules complete in this genome]
* Pentose phosphate pathway, non-oxidative phase, fructose-6P => ribose-5P (M00007)
* Entner-Doudoroff pathway, glucose-6P => glyceraldehyde-3P + pyruvate (M00008)
* Assimilatory sulfate reduction, sulfate => H2S (M00176)
* CAM (Crassulacean acid metabolism), dark (M00168)
* CAM (Crassulacean acid metabolism), light (M00169)

[Related pathways]
* Glycolysis / Gluconeogenesis; Citrate cycle (TCA cycle); Pentose phosphate pathway; Fructose and mannose metabolism; Ascorbate and aldarate metabolism; Purine metabolism; Glycine, serine and threonine metabolism; Lysine biosynthesis; Lysine degradation; Tyrosine metabolism; Phenylalanine metabolism; Chlorocyclohexane and chlorobenzene degradation; Benzoate degradation; Fluorobenzoate degradation; Inositol phosphate metabolism; Pyruvate metabolism; Toluene degradation; Chloroalkane and chloroalkene degradation; Naphthalene degradation; Glyoxylate and dicarboxylate metabolism; Styrene degradation; Methane metabolism; Carbon fixation by Calvin cycle; Other carbon fixation pathways; Vitamin B6 metabolism; Nicotinate and nicotinamide metabolism; Limonene degradation; Pinene, camphor and geraniol degradation; Nitrogen metabolism; Sulfur metabolism; Caprolactam degradation
